cob(II)yrinate a,c-diamide biosynthesis I (early cobalt insertion) in Nostoc punctiforme
Subsystem of Nostoc-punctiforme (paromita98/RECONSTRUCTION-OF-GENOME-SCALE-METABOLIC-MODEL), a genome-scale metabolic model of Nostoc punctiforme. It holds 4 reactions and 1 gene.

- 2 S-Adenosyl-L-methionine + UroporphyrinogenIII <=> H+ + 2 S-Adenosyl-homocysteine + Precorrin 2 in the cytosol. S-Adenosyl-L-methionine:uroporphyrin-III C-methyltransferase (EC 2.1.1.107), no gene assigned.
- S-Adenosyl-L-methionine + UroporphyrinogenIII <=> H+ + S-Adenosyl-homocysteine + Precorrin 1 in the cytosol. S-adenosyl-L-methionine:uroporphyrinogen-III C-methyltransferase (EC 2.1.1.107), no gene assigned.
- S-Adenosyl-L-methionine + Precorrin 1 <=> S-Adenosyl-homocysteine + Precorrin 2 in the cytosol. S-adenosyl-L-methionine:precorrin-1 C-methyltransferase (EC 2.1.1.107), no gene assigned.
- 2 H2O + 2 ATP + 2 L-Glutamine + Cobyrinate => 2 Phosphate + 2 H+ + 2 ADP + 2 L-Glutamate + Cob(II)yrinate diamide in the cytosol. cobyrinate:L-glutamine amido-ligase (ADP-forming) (EC 6.3.5.11), encoded by NC_010628_1_5090954_5089608.